Parabacteroides distasonis ATCC 8503 (cgj-tang/MAMBO_MCMC_run): Thiamine metabolism
Organism: Parabacteroides distasonis ATCC 8503
3 reactions and 1 gene.
The model file names no subsystems; reactions are grouped by the subsystem or pathway that their identifiers have in BiGG, VMH, KEGG or MetaCyc, so a group may be only a fragment of its pathway.

reaction | equation | compartment | EC | gene rule | PMID
AHMMPS: 4-amino-5-hydroxymethyl-2-methylpyrimidine synthetase | 5-amino-1-(5-phospho-D-ribosyl)imidazole + H2O → 4-Amino-5-hydroxymethyl-2-methylpyrimidine + glycolaldehyde + 0.5 O2 + phosphate | cytosol | - | - | -
THMP: thiamin phosphatase | H2O + Thiamin monophosphate → phosphate + Thiamin | cytosol | 3.1.3.2 | - | -
TMDPK: Thiamin pyrophosphokinase (EC 2.7.6.2) | ATP + Thiamin → AMP + H+ + Thiamine diphosphate | cytosol | 4.2.3.1 | 435591.18.peg.3599 [g639] | -